One subsystem of KBase model GCF_000092845.1, a genome-scale metabolic model of Brachyspira murdochii DSM 12563: 7 reactions and 10 genes.
The model file names no subsystems; reactions are grouped by the subsystem or pathway that their identifiers have in BiGG, VMH, KEGG or MetaCyc, so a group may be only a fragment of its pathway.

reaction | equation | compartment | EC | gene rule | PMID
oxaloacetate carboxy-lyase (pyruvate-forming) | Oxaloacetate + H+ → CO2 + Pyruvate | cytosol | 1.1.1.38, 1.1.1.40, 4.1.1.112 | BMUR_RS08825 or (BMUR_RS00330 and BMUR_RS08820) | -
(R)-Lactate:ferricytochrome-c 2-oxidoreductase | 2 Cytochrome c3+ + D-Lactate ⇌ Pyruvate + 2 H+ + 2 Cytochrome c2+ | cytosol | 1.1.2.4 | BMUR_RS13720 | -
(R)-Lactate:NAD+ oxidoreductase | NAD + D-Lactate ⇌ NADH + Pyruvate + H+ | cytosol | 1.1.1.28 | BMUR_RS13720 | -
(S)-Lactate:ferricytochrome-c 2-oxidoreductase | 2 Cytochrome c3+ + L-Lactate ⇌ Pyruvate + 2 H+ + 2 Cytochrome c2+ | cytosol | 1.1.2.3 | BMUR_RS11620 and BMUR_RS13695 and BMUR_RS07540 | -
ATP:pyruvate,phosphate phosphotransferase | ATP + Phosphate + Pyruvate ⇌ PPi + AMP + Phosphoenolpyruvate + 2 H+ | cytosol | 2.7.9.1 | BMUR_RS04325 | -
(R)-S-Lactoylglutathione hydrolase | H2O + (R)-S-Lactoylglutathione → GSH + H+ + D-Lactate | cytosol | 3.1.2.6 | BMUR_RS09130 | -
(R)-S-Lactoylglutathione methylglyoxal-lyase (isomerizing) | (R)-S-Lactoylglutathione ⇌ GSH + 2-Oxopropanal | cytosol | 4.4.1.5 | BMUR_RS10955 | -

Genes: BMUR_RS13720, BMUR_RS08825, BMUR_RS00330, BMUR_RS08820, BMUR_RS11620, BMUR_RS13695, BMUR_RS07540, BMUR_RS04325, BMUR_RS09130, BMUR_RS10955

Subsystem: Pyruvate metabolism